D-Glutamine and D-glutamate metabolism in an organism or community that the file does not name
Subsystem of bin_41 (msysbio/microbetag), a genome-scale metabolic model of an organism or community that the file does not name. It holds 3 reactions and 3 genes.
The model file names no subsystems; reactions are grouped by the subsystem or pathway that their identifiers have in BiGG, VMH, KEGG or MetaCyc, so a group may be only a fragment of its pathway.

- ATP + L-Alanine + UDP-MurNAc -> ADP + Phosphate + H+ + UDP-N-acetylmuramoyl-L-alanine in the cytosol. UDP-N-acetylmuramate:L-alanine ligase (ADP-forming) (EC 6.3.2.8), encoded by bin_41.peg.2141.
- D-Glutamate + UDP-N-acetylmuramoyl-L-alanine + ATP -> UDP-N-acetylmuramoyl-L-alanyl-D-glutamate + ADP + Phosphate + H+ in the cytosol. UDP-N-acetylmuramoyl-L-alanine:D-glutamate ligase(ADP-forming) (EC 6.3.2.9), encoded by bin_41.peg.2144.
- L-Glutamate <-> D-Glutamate in the cytosol. glutamate racemase (EC 5.1.1.3), encoded by bin_41.peg.4264.